EMBL GEMs Nitrospira cf moscoviensis SBR1015: Cofactor and Prosthetic Group Biosynthesis
Organism: Nitrospira cf moscoviensis SBR1015
108 reactions and 81 genes.
The model file names no subsystems; reactions are grouped by the subsystem or pathway that their identifiers have in BiGG, VMH, KEGG or MetaCyc, so a group may be only a fragment of its pathway.

reaction | equation | compartment | EC | gene rule | PMID
ADCL: 4-aminobenzoate synthase | 4-amino-4-deoxychorismate -> 4-Aminobenzoate + H+ + Pyruvate | cytosol | 4.1.3.38 | WP_087474506.1 | -
DHPS2: Dihydropteroate synthase | 4-Aminobenzoate + 6-hydroxymethyl-dihydropterin pyrophosphate -> Dihydropteroate + Diphosphate | cytosol | 2.5.1.15 | WP_087474443.1 | -
DHFS: Dihydrofolate synthase | ATP + Dihydropteroate + L-Glutamate -> ADP + 7,8-Dihydrofolate + H+ + Phosphate | cytosol | 6.3.2.17 | WP_087474494.1 or WP_087475576.1 | -
DHFR: Dihydrofolate reductase | 7,8-Dihydrofolate + H+ + NADPH <-> NADP+ + 5,6,7,8-Tetrahydrofolate | cytosol | 1.5.1.3 | - | -
DXPS: 1-deoxy-D-xylulose 5-phosphate synthase | Glyceraldehyde 3-phosphate + H+ + Pyruvate -> CO2 + 1-deoxy-D-xylulose 5-phosphate | cytosol | 2.2.1.7 | WP_087476118.1 | -
DXPRIi: 1-deoxy-D-xylulose reductoisomerase | 1-deoxy-D-xylulose 5-phosphate + H+ + NADPH -> 2-C-methyl-D-erythritol 4-phosphate + NADP+ | cytosol | 1.1.1.267 | WP_087475352.1 | -
MEPCT: 2-C-methyl-D-erythritol 4-phosphate cytidylyltransferase | 2-C-methyl-D-erythritol 4-phosphate + CTP + H+ -> 4-(cytidine 5'-diphospho)-2-C-methyl-D-erythritol + Diphosphate | cytosol | 2.7.7.60 | WP_087473700.1 | -
CDPMEK: 4-(cytidine 5'-diphospho)-2-C-methyl-D-erythritol kinase | 4-(cytidine 5'-diphospho)-2-C-methyl-D-erythritol + ATP -> 2-phospho-4-(cytidine 5'-diphospho)-2-C-methyl-D-erythritol + ADP + H+ | cytosol | 2.7.1.148 | WP_087475093.1 | -
MECDPS: 2-C-methyl-D-erythritol 2,4-cyclodiphosphate synthase | 2-phospho-4-(cytidine 5'-diphospho)-2-C-methyl-D-erythritol -> 2-C-methyl-D-erythritol 2,4-cyclodiphosphate + CMP | cytosol | 4.6.1.12 | WP_087473701.1 | -
PDX5PS: Pyridoxine 5'-phosphate synthase | 1-deoxy-D-xylulose 5-phosphate + NAD+ + O-Phospho-4-hydroxy-L-threonine -> CO2 + H+ + 2 H2O + NADH + Pyridoxine 5'-phosphate + Phosphate | cytosol | - | WP_087474189.1 and WP_087474257.1 | -
PDX5POi: Pyridoxine 5'-phosphate oxidase | O2 + Pyridoxine 5'-phosphate -> Hydrogen peroxide + Pyridoxal 5'-phosphate | cytosol | 1.4.3.5 | WP_087474886.1 | -
ALATA_D2: D-alanine transaminase | D-Alanine + Pyridoxal 5'-phosphate -> Pyridoxamine 5'-phosphate + Pyruvate | cytosol | - | WP_087473156.1 | -
PYAM5PO: Pyridoxamine 5'-phosphate oxidase | H2O + O2 + Pyridoxamine 5'-phosphate -> Hydrogen peroxide + Ammonium + Pyridoxal 5'-phosphate | cytosol | 1.4.3.5 | WP_087474886.1 | -
ALATA_L2: Alanine transaminase | L-Alanine + Pyridoxal 5'-phosphate -> Pyridoxamine 5'-phosphate + Pyruvate | cytosol | - | WP_087473156.1 | -
AMMQLT8: S-adenosylmethione:2-demthylmenaquinole methyltransferase (menaquinone 8) | 2-Demethylmenaquinol 8 + S-Adenosyl-L-methionine -> S-Adenosyl-L-homocysteine + H+ + Menaquinol 8 | cytosol | 2.1.1.163 | WP_087473313.1 or WP_087473783.1 or WP_087475149.1 | -
ASP1DC: Aspartate 1-decarboxylase | L-Aspartate + H+ -> Beta-Alanine + CO2 | cytosol | 4.1.1.15 | WP_087473725.1 | -
PANTS: Pantothenate synthase | Beta-Alanine + ATP + (R)-Pantoate -> AMP + H+ + (R)-Pantothenate + Diphosphate | cytosol | 6.3.2.1 | WP_087473275.1 or WP_087474314.1 | -
PNTK: Pantothenate kinase | ATP + (R)-Pantothenate -> D-4'-Phosphopantothenate + ADP + H+ | cytosol | 2.7.1.33 | WP_087475888.1 | -
ASPO3: L-aspartate oxidase | L-Aspartate + Ubiquinone-8 -> H+ + Iminoaspartate + Ubiquinol-8 | cytosol | - | WP_087475180.1 | -
QULNS: Quinolinate synthase | Dihydroxyacetone phosphate + Iminoaspartate -> 2 H2O + Phosphate + Quinolinate | cytosol | 2.5.1.72 | WP_087476518.1 | -
NNDPR: Nicotinate-nucleotide diphosphorylase (carboxylating) | 2 H+ + 5-Phospho-alpha-D-ribose 1-diphosphate + Quinolinate -> CO2 + Nicotinate D-ribonucleotide + Diphosphate | cytosol | 2.4.2.19 | WP_087475890.1 | -
ASPO5: L-aspartate oxidase | L-Aspartate + Fumarate -> H+ + Iminoaspartate + Succinate | cytosol | 1.5.99 | WP_087475180.1 | -
ASPO6: L-aspartate oxidase | L-Aspartate + O2 -> H+ + Hydrogen peroxide + Iminoaspartate | cytosol | 1.4.3.16 | WP_087475180.1 | -
BTS3r: Biotin synthase | Dethiobiotin + 2 Sulfur <-> Biotin + Hydrogen sulfide | cytosol | 2.8.1.6 | WP_087474771.1 | -
CPMPS: Cyclic pyranopterin monophosphate synthase | GTP + H2O -> Cyclic pyranopterin monophosphate + Diphosphate | cytosol | 4.1.99.18 | WP_087474497.1 and WP_087474499.1 | -
MPTS: Molybdopterin synthase | Cyclic pyranopterin monophosphate + Cu2+ + 2 MoaD Protein with thiocarboxylate -> 5 H+ + 2 MoaD Protein with carboxylate + Molybdopterin | cytosol | - | - | -
MPTSS: Molybdopterin synthase sulfurylase | ATP + H+ + MoaD Protein with carboxylate -> MoaD Protein with bound AMP + Diphosphate | cytosol | - | - | -
MOADSUx: MoaD sulfuration (nadh, assumed) | IscS with bound sulfur + MoaD Protein with bound AMP + NADH -> AMP + IscS sulfur acceptor protein + MoaD Protein with thiocarboxylate + NAD+ | cytosol | - | - | -
ICYSDS: ISC Cysteine desulfuration | L-Cysteine + IscS sulfur acceptor protein -> L-Alanine + IscS with bound sulfur | cytosol | - | WP_087473973.1 | -
I2FE2SR: ISC [2Fe-2S] regeneration | [2Fe-1S] desulfurated iron-sulfur cluster + IscS with bound sulfur + IscU scaffold protein -> 4 H+ + IscS sulfur acceptor protein + IscU with bound [2Fe-2S] cluster | cytosol | - | WP_087473973.1 and WP_087473974.1 | -
I2FE2SS2: ISC [2Fe-2S] Synthesis II | FADH2 + 2 Fe2+ + 2 IscS with bound sulfur + IscU with bound [2Fe-2S] cluster -> FAD + 6 H+ + 2 IscS sulfur acceptor protein + IscU with two bound [2Fe-2S] clusters | cytosol | - | - | -
I4FE4SR: ISC [4Fe-4S] Reduction | FADH2 + 2 H+ + IscU with two bound [2Fe-2S] clusters -> FAD + IscU with bound [4Fe-4S] cluster | cytosol | - | WP_087473974.1 | -
I4FE4ST: ISC [4Fe-4S] Transfer | 4 H+ + IscU with bound [4Fe-4S] cluster -> [4Fe-4S] iron-sulfur cluster + IscU scaffold protein | cytosol | - | WP_087473974.1 and WP_087473975.1 | -
LIPOS: Lipoate synthase | [4Fe-4S] iron-sulfur cluster + 2 S-Adenosyl-L-methionine + H+ + NAD+ + Octanoate (protein bound) -> [2Fe-2S] iron-sulfur cluster + 2 5'-Deoxyadenosine + 2 Fe2+ + Lipoate (protein bound) + 2 L-Methionine + NADH | cytosol | - | WP_087476389.1 | -
BTS5: Biotin synthase | [2Fe-2S] iron-sulfur cluster + S-Adenosyl-L-methionine + Dethiobiotin -> [2Fe-1S] desulfurated iron-sulfur cluster + Biotin + 5'-Deoxyadenosine + H+ + L-Methionine | cytosol | - | - | -
5DOAN: 5'-deoxyadenosine nuclosidase | 5'-Deoxyadenosine + H2O -> 5'-deoxyribose + Adenine | cytosol | - | - | -
FCLT: Ferrochelatase | Fe2+ + Protoporphyrin -> 2 H+ + Protoheme | cytosol | 4.99.1.1 | - | -
SHCHF: Sirohydrochlorin ferrochelatase | Fe2+ + Sirohydrochlorin -> 3 H+ + Siroheme | cytosol | 4.99.1.4 | WP_087474677.1 | -
I2FE2ST: ISC [2Fe-2S] Transfer | 4 H+ + IscU with bound [2Fe-2S] cluster -> [2Fe-2S] iron-sulfur cluster + IscU scaffold protein | cytosol | - | WP_087473974.1 and WP_087473975.1 | -
MPTAT: Molybdopterin adenylyltransferase | ATP + H+ + Molybdopterin -> Adenylated molybdopterin + Diphosphate | cytosol | 2.7.7.75 | WP_087474733.1 | -
BMOCOS: Bis-molybdenum cofactor synthase | Molybdenum cofactor + Adenylated molybdopterin -> AMP + Bis-molybdenum cofactor + Cu2+ | cytosol | - | WP_087476587.1 | -
BMOGDS1: Bis-molybdopterin guanine dinucleotide synthase (single GDP) | Bis-molybdenum cofactor + GTP + H+ -> Bis-molybdopterin mono-guanine dinucleotide + Diphosphate | cytosol | - | WP_087473938.1 | -
BMOGDS2: Bis-molybdopterin guanine dinucleotide synthase | Bis-molybdopterin mono-guanine dinucleotide + GTP + H+ -> Bis-molybdopterin guanine dinucleotide + Diphosphate | cytosol | - | WP_087473938.1 | -
MOCOS: Molybdenum cofactor synthase | 2 H+ + Molybdate + Adenylated molybdopterin -> AMP + Cu2+ + H2O + Molybdenum cofactor | cytosol | - | WP_087476587.1 | -
DB4PS: 3,4-Dihydroxy-2-butanone-4-phosphate synthase | D-Ribulose 5-phosphate -> 3,4-dihydroxy-2-butanone 4-phosphate + Formate + H+ | cytosol | 4.1.99.12 | WP_087475791.1 | -
RBFSa: Riboflavin synthase | 4-(1-D-Ribitylamino)-5-aminouracil + 3,4-dihydroxy-2-butanone 4-phosphate -> 6,7-Dimethyl-8-(1-D-ribityl)lumazine + 2 H2O + Phosphate | cytosol | 2.5.1.78 | WP_087475792.1 or (WP_087475792.1 and WP_087476358.1) | -
RBFSb: Riboflavin synthase | 2 6,7-Dimethyl-8-(1-D-ribityl)lumazine -> 4-(1-D-Ribitylamino)-5-aminouracil + Riboflavin | cytosol | 2.5.1.9 | WP_087475792.1 and WP_087476358.1 | -
RBFK: Riboflavin kinase | ATP + Riboflavin -> ADP + FMN + H+ | cytosol | 2.7.1.26 | WP_087474447.1 | -
FMNAT: FMN adenylyltransferase | ATP + FMN + H+ -> FAD + Diphosphate | cytosol | 2.7.7.2 | WP_087474447.1 | -
FMNRx: FMN reductase | FMN + H+ + NADH -> Reduced FMN + NAD+ | cytosol | 1.5.1.42 | WP_087475778.1 | -
DMPPS: 1-hydroxy-2-methyl-2-(E)-butenyl 4-diphosphate reductase (dmpp) | H+ + 1-hydroxy-2-methyl-2-(E)-butenyl 4-diphosphate + NADH -> Dimethylallyl diphosphate + H2O + NAD+ | cytosol | 1.17.1.2 | WP_087473277.1 or WP_087476187.1 | -
DMATT: Dimethylallyltranstransferase | Dimethylallyl diphosphate + Isopentenyl diphosphate -> Geranyl diphosphate + Diphosphate | cytosol | 2.5.1.1 | WP_087474136.1 or WP_087474896.1 or WP_087475683.1 | -
GRTT: Geranyltranstransferase | Geranyl diphosphate + Isopentenyl diphosphate -> Farnesyl diphosphate + Diphosphate | cytosol | 2.5.1.10 | WP_087474136.1 or WP_087474896.1 or WP_087475683.1 | -
OCTDPS: Octaprenyl pyrophosphate synthase | Farnesyl diphosphate + 5 Isopentenyl diphosphate -> All-trans-Octaprenyl diphosphate + 5 Diphosphate | cytosol | 2.5.1.90 | WP_087474896.1 or WP_087475683.1 | -
DHNAOT: 1,4-dihydroxy-2-naphthoate octaprenyltransferase | 1,4-Dihydroxy-2-naphthoate + All-trans-Octaprenyl diphosphate -> 2-Demethylmenaquinone 8 + CO2 + H+ + Diphosphate | cytosol | - | - | -
AMMQT8_2: S-adenosylmethione:2-demethylmenaquinone methyltransferase | 2-Demethylmenaquinone 8 + S-Adenosyl-L-methionine -> S-Adenosyl-L-homocysteine + H+ + Menaquinone 8 | cytosol | - | WP_087473313.1 | -
ASPO4: L-aspartate oxidase | L-Aspartate + Menaquinone 8 -> H+ + Iminoaspartate + Menaquinol 8 | cytosol | - | WP_087475180.1 | -
UDCPDPS: Undecaprenyl diphosphate synthase | Farnesyl diphosphate + 8 Isopentenyl diphosphate -> 8 Diphosphate + Undecaprenyl diphosphate | cytosol | 2.5.1, 2.5.1.31, 2.5.1. | WP_087475350.1 | -
E4PD: Erythrose 4-phosphate dehydrogenase | D-Erythrose 4-phosphate + H2O + NAD+ <-> 4-Phospho-D-erythronate + 2 H+ + NADH | cytosol | 1.2.1.72 | WP_087476414.1 | -
PERD: Erythronate 4-phosphate (4per) dehydrogenase | 4-Phospho-D-erythronate + NAD+ <-> H+ + NADH + 2-Oxo-3-hydroxy-4-phosphobutanoate | cytosol | 1.1.1.290 | - | -
OHPBAT: O-Phospho-4-hydroxy-L-threonine:2-oxoglutarate aminotransferase | L-Glutamate + 2-Oxo-3-hydroxy-4-phosphobutanoate <-> 2-Oxoglutarate + O-Phospho-4-hydroxy-L-threonine | cytosol | 2.6.1.52 | - | -
GDPDPK: GDP diphosphokinase | ATP + GDP -> AMP + H+ + Guanosine 3',5'-bis(diphosphate) | cytosol | 2.7.6.5 | WP_087476314.1 | -
PPGPPDP: Guanosine-3',5'-bis(diphosphate) 3'-diphosphatase | H2O + Guanosine 3',5'-bis(diphosphate) -> GDP + Diphosphate | cytosol | 3.1.7.2 | WP_087473623.1 | -
GTPCI: GTP cyclohydrolase I | GTP + H2O -> 2-Amino-4-hydroxy-6-(erythro-1,2,3-trihydroxypropyl)dihydropteridine triphosphate + Formate + H+ | cytosol | 3.5.4.16 | WP_087473851.1 | -
DNTPPA: Dihydroneopterin triphosphate pyrophosphatase | 2-Amino-4-hydroxy-6-(erythro-1,2,3-trihydroxypropyl)dihydropteridine triphosphate + H2O -> Dihydroneopterin monophosphate + H+ + Diphosphate | cytosol | 3.6.1.67 | WP_087473484.1 or WP_087476451.1 | -
DNMPPA: Dihydroneopterin monophosphate dephosphorylase | Dihydroneopterin monophosphate + H2O -> Dihydroneopterin + Phosphate | cytosol | 3.6.1.- | WP_087473484.1 | -
DHNPA2r: Dihydroneopterin aldolase reversible | Dihydroneopterin <-> 6-hydroxymethyl dihydropterin + Glycolaldehyde | cytosol | 4.1.2.25 | WP_087474322.1 | -
HPPK2: 6-hydroxymethyl-dihydropterin pyrophosphokinase | 6-hydroxymethyl dihydropterin + ATP -> 6-hydroxymethyl-dihydropterin pyrophosphate + AMP + H+ | cytosol | 2.7.6.3 | WP_087474313.1 | -
GTPCII2: GTP cyclohydrolase II (25drapp) | GTP + 3 H2O -> 2,5-Diamino-6-(ribosylamino)-4-(3H)-pyrimidinone 5'-phosphate + Formate + 2 H+ + Diphosphate | cytosol | 3.5.4.25 | WP_087475791.1 | -
DHPPDA2: Diaminohydroxyphosphoribosylaminopryrimidine deaminase (25drapp) | 2,5-Diamino-6-(ribosylamino)-4-(3H)-pyrimidinone 5'-phosphate + H+ + H2O -> 5-Amino-6-(5'-phosphoribosylamino)uracil + Ammonium | cytosol | 3.5.4.26 | WP_087476362.1 | -
APRAUR: 5-amino-6-(5-phosphoribosylamino)uracil reductase | 5-Amino-6-(5'-phosphoribosylamino)uracil + H+ + NADPH -> 5-Amino-6-(5'-phosphoribitylamino)uracil + NADP+ | cytosol | 1.1.1.193 | WP_087476362.1 | -
PMDPHT: Pyrimidine phosphatase | 5-Amino-6-(5'-phosphoribitylamino)uracil + H2O -> 4-(1-D-Ribitylamino)-5-aminouracil + Phosphate | cytosol | 3.1.3.- | - | -
GTPDPK: GTP diphosphokinase | ATP + GTP -> AMP + Guanosine 3'-diphosphate 5'-triphosphate + H+ | cytosol | 2.7.6.5 | WP_087476314.1 | -
GDPTPDP: Guanosine 3'-diphosphate 5'-triphosphate 3'-diphosphatase | Guanosine 3'-diphosphate 5'-triphosphate + H2O -> GTP + Diphosphate | cytosol | 3.1.7.2 | WP_087473623.1 | -
HETZK: Hydroxyethylthiazole kinase | 4-Methyl-5-(2-hydroxyethyl)-thiazole + ATP -> 4-Methyl-5-(2-phosphoethyl)-thiazole + ADP + H+ | cytosol | 2.7.1.50 | - | -
TMPPP: Thiamine-phosphate diphosphorylase | 2-Methyl-4-amino-5-hydroxymethylpyrimidine diphosphate + 4-Methyl-5-(2-phosphoethyl)-thiazole + H+ -> Diphosphate + Thiamin monophosphate | cytosol | 2.5.1.3 | WP_087476417.1 or WP_087476496.1 | -
TMPK: Thiamine-phosphate kinase | ATP + Thiamin monophosphate -> ADP + Thiamine diphosphate | cytosol | 2.7.4.16 | WP_087473639.1 | -
THMDP: Acidphosphatase | 2 H2O + Thiamine diphosphate -> H+ + 2 Phosphate + Thiamin | cytosol | 3.1.3.2 | - | -
HMPK1: Hydroxymethylpyrimidine kinase (ATP) | 4-Amino-5-hydroxymethyl-2-methylpyrimidine + ATP -> 4-Amino-2-methyl-5-phosphomethylpyrimidine + ADP + H+ | cytosol | 2.7.1.49 | WP_087476496.1 | -
PMPK: Phosphomethylpyrimidine kinase | 4-Amino-2-methyl-5-phosphomethylpyrimidine + ATP -> 2-Methyl-4-amino-5-hydroxymethylpyrimidine diphosphate + ADP | cytosol | 2.7.4.7 | WP_087476496.1 | -
ICHORS: Isochorismate synthase | Chorismate <-> Isochorismate | cytosol | 5.4.4.2 | - | -
IPDPS: 1-hydroxy-2-methyl-2-(E)-butenyl 4-diphosphate reductase (ipdp) | H+ + 1-hydroxy-2-methyl-2-(E)-butenyl 4-diphosphate + NADH -> H2O + Isopentenyl diphosphate + NAD+ | cytosol | 1.17.1.2 | WP_087473277.1 or WP_087476187.1 | -
LIPOCT: Lipoyl(octanoyl) transferase | H+ + Octanoyl-ACP (n-C8:0ACP) -> Acyl carrier protein + Octanoate (protein bound) | cytosol | - | WP_087473289.1 | -
MOHMT: 3-methyl-2-oxobutanoate hydroxymethyltransferase | 3-Methyl-2-oxobutanoate + H2O + 5,10-Methylenetetrahydrofolate -> 2-Dehydropantoate + 5,6,7,8-Tetrahydrofolate | cytosol | 2.1.2.11 | WP_087475164.1 | -
DPR: 2-dehydropantoate 2-reductase | 2-Dehydropantoate + H+ + NADPH -> NADP+ + (R)-Pantoate | cytosol | 1.1.1.169 | WP_087475894.1 | -
NADK: NAD kinase | ATP + NAD+ -> ADP + H+ + NADP+ | cytosol | 2.7.1.23 | WP_087474627.1 | -
NADN: NAD nucleosidase | H2O + NAD+ -> ADPribose + H+ + Nicotinamide | cytosol | 3.5.1.- | - | -
NNAM: Nicotinamidase | H2O + Nicotinamide -> Nicotinate + Ammonium | cytosol | 3.5.1.19 | WP_087473363.1 | -
NADS1: NAD synthase (nh3) | ATP + Deamino-NAD+ + Ammonium -> AMP + H+ + NAD+ + Diphosphate | cytosol | 6.3.1.5 | WP_087473810.1 or WP_087475774.1 or WP_087476211.1 | -
PPCDC: Phosphopantothenoylcysteine decarboxylase | N-((R)-4-Phosphopantothenoyl)-L-cysteine + H+ -> CO2 + Pantetheine 4'-phosphate | cytosol | 4.1.1.36 | WP_087474730.1 | -
PTPATi: Pantetheine-phosphate adenylyltransferase | ATP + H+ + Pantetheine 4'-phosphate -> Dephospho-CoA + Diphosphate | cytosol | 2.7.7.3 | WP_087474947.1 | -
DPCOAK: Dephospho-CoA kinase | ATP + Dephospho-CoA -> ADP + CoA + H+ | cytosol | 2.7.1.24 | WP_087474853.1 | -
RNMK: Ribosylnicotinamide kinase | ATP + N Ribosylnicotinamide C11H15N2O5 -> ADP + H+ + NMN | cytosol | 2.7.1.22 | - | -
SUCBZS: O-succinylbenzoate-CoA synthase | 2-Succinyl-6-hydroxy-2,4-cyclohexadiene-1-carboxylate -> H2O + O-Succinylbenzoate | cytosol | 4.2.1.113 | WP_087474840.1 | -
SUCBZL: O-succinylbenzoate-CoA ligase | ATP + CoA + O-Succinylbenzoate -> AMP + Diphosphate + O-Succinylbenzoyl-CoA | cytosol | 6.2.1.26 | - | -
DHNCOAS: 1,4-dihydroxy-2-napthoyl-CoA synthase | H+ + O-Succinylbenzoyl-CoA -> 1,4-dihydroxy-2-napthoyl-CoA + H2O | cytosol | - | - | -
DHNCOAT: 1,4-dihydroxy-2-napthoyl-CoA thioesterase | 1,4-dihydroxy-2-napthoyl-CoA + H2O -> CoA + 1,4-Dihydroxy-2-naphthoate + H+ | cytosol | - | WP_087473439.1 | -
CPPPGO: Coproporphyrinogen oxidase (O2 required) | Coproporphyrinogen III + 2 H+ + O2 -> 2 CO2 + 2 H2O + Protoporphyrinogen IX | cytosol | 1.3.3.3 | WP_087474567.1 | -
PPPGO: Protoporphyrinogen oxidase (aerobic) | 1.5 O2 + Protoporphyrinogen IX -> 3 H2O + Protoporphyrin | cytosol | 1.3.3.4 | WP_087473618.1 or WP_087474418.1 | -
G1SAT: Glutamate-1-semialdehyde aminotransferase | L-Glutamate 1-semialdehyde <-> 5-Amino-4-oxopentanoate | cytosol | 5.4.3.8 | WP_087475394.1 or WP_087475555.1 | -
PPBNGS: Porphobilinogen synthase | 2 5-Amino-4-oxopentanoate -> H+ + 2 H2O + Porphobilinogen | cytosol | 4.2.1.24 | WP_087474448.1 | -
HMBS: Hydroxymethylbilane synthase | H2O + 4 Porphobilinogen -> Hydroxymethylbilane + 4 Ammonium | cytosol | 4.3.1.8 | WP_087474516.1 | -
UPP3S: Uroporphyrinogen-III synthase | Hydroxymethylbilane -> H2O + Uroporphyrinogen III | cytosol | 4.2.1.75 | WP_087474450.1 | -
UPP3MT: Uroporphyrinogen methyltransferase | 2 S-Adenosyl-L-methionine + Uroporphyrinogen III -> 2 S-Adenosyl-L-homocysteine + Dihydrosirohydrochlorin + H+ | cytosol | 2.1.1.107 | WP_087474450.1 | -
SHCHD2: Sirohydrochlorin dehydrogenase (NAD) | Dihydrosirohydrochlorin + NAD+ -> H+ + NADH + Sirohydrochlorin | cytosol | 1.3.1.76 | WP_087474677.1 | -
UPPDC1: Uroporphyrinogen decarboxylase (uroporphyrinogen III) | 4 H+ + Uroporphyrinogen III -> 4 CO2 + Coproporphyrinogen III | cytosol | 4.1.1.37 | WP_087473616.1 | -
GLUTRR: Glutamyl-tRNA reductase | L-Glutamyl-tRNA(Glu) + H+ + NADPH -> L-Glutamate 1-semialdehyde + NADP+ + TRNA (Glu) | cytosol | 1.2.1.70 | WP_087474451.1 | -
GLUTRS: Glutamyl-tRNA synthetase | ATP + L-Glutamate + TRNA (Glu) -> AMP + L-Glutamyl-tRNA(Glu) + Diphosphate | cytosol | 6.1.1.24 | WP_087473969.1 | -

Genes: WP_087474506.1, WP_087473156.1, WP_087473313.1, WP_087473783.1, WP_087475149.1, WP_087476362.1, WP_087473725.1, WP_087475180.1, WP_087476587.1, WP_087473938.1, WP_087474771.1, WP_087475093.1, WP_087474497.1, WP_087474499.1, WP_087474567.1, WP_087475791.1, WP_087474494.1, WP_087475576.1, WP_087473439.1, WP_087474322.1, WP_087474443.1, WP_087474136.1, WP_087474896.1, WP_087475683.1, WP_087473277.1, WP_087476187.1, WP_087473484.1, WP_087476451.1, WP_087474853.1, WP_087475894.1, WP_087475352.1, WP_087476118.1, WP_087476414.1, WP_087474447.1, WP_087475778.1, WP_087475394.1, WP_087475555.1, WP_087476314.1, WP_087473623.1, WP_087474451.1, WP_087473969.1, WP_087473851.1, WP_087474516.1, WP_087476496.1, WP_087474313.1, WP_087473973.1, WP_087473974.1, WP_087473975.1, WP_087473289.1, WP_087476389.1, WP_087473701.1, WP_087473700.1, WP_087475164.1, WP_087474733.1, WP_087474627.1, WP_087473810.1, WP_087475774.1, WP_087476211.1, WP_087473363.1, WP_087475890.1, WP_087473275.1, WP_087474314.1, WP_087474886.1, WP_087474189.1, WP_087474257.1, WP_087475888.1, WP_087474448.1, WP_087474730.1, WP_087473618.1, WP_087474418.1, WP_087474947.1, WP_087476518.1, WP_087475792.1, WP_087476358.1, WP_087474677.1, WP_087474840.1, WP_087473639.1, WP_087476417.1, WP_087475350.1, WP_087474450.1, WP_087473616.1